One subsystem of KG3 (YunliEricHsieh/IMIC), a genome-scale metabolic model of an organism or community that the file does not name: 4 reactions and 1 gene.
The model file names no subsystems; reactions are grouped by the subsystem or pathway that their identifiers have in BiGG, VMH, KEGG or MetaCyc, so a group may be only a fragment of its pathway.

reaction | equation | compartment | EC | gene rule | PMID
iron (II) transport via diffusion (extracellular to periplasm) | Fe2+ [cytosol] <=> Fe2+ [extracellular space] | several | - | gene-HLX45_10790 | -
TYRt6 | H+ [extracellular space] + L-Tyrosine [extracellular space] <=> H+ [cytosol] + L-Tyrosine [cytosol] | several | 2.A.3.1.- | - | -
L-methionine reversible transport via proton symport | H+ [extracellular space] + L-Methionine [extracellular space] <=> H+ [cytosol] + L-Methionine [cytosol] | several | - | - | -
THRt2 | L-Threonine [extracellular space] + H+ [extracellular space] <=> L-Threonine [cytosol] + H+ [cytosol] | several | - | - | -

Subsystem: Transport, Mitochondrial